# beta-Lactam resistance - Rahnella aceris ZF458
KEGG pathway race01501
Organism: Rahnella aceris ZF458 (Prokaryotes > Bacteria > Enterobacteria > Rahnella)
Genes are placed on KEGG's reference pathway by orthology. The organism may not use every step.
Class: Human Diseases > Drug resistance: antimicrobial

Interactions and regulation (reference wiring, genes placed by orthology)
ompC activates beta-Lactam antibiotics.
beta-Lactam antibiotics inhibits mrcA, mrdA, JHW33_01015 [ftsI]/JHW33_12885 [ftsI] and the complex of JHW33_09040 [acrB] group (JHW33_09040 [acrB], JHW33_10820 [acrB], JHW33_20705 [acrB], JHW33_23075 [acrB], JHW33_25120 [acrB], JHW33_07275 [adeB]) + JHW33_09045 [acrA] group (JHW33_09045 [acrA], JHW33_10815 [acrA], JHW33_20710 [acrA], JHW33_23070 [acrA], JHW33_25115 [acrA]) + tolC group (tolC, JHW33_20700 [oprM], JHW33_23080 [oprM], JHW33_25125 [oprM]).
beta-Lactam antibiotics indirectly activates ampG and oppA group (oppA, oppB, oppC, oppF, JHW33_06510 [oppA], JHW33_08780 [oppA], JHW33_03995 [oppD]).
oppA group indirectly activates nagZ.
ampG indirectly activates nagZ.
JHW33_07255 [adeS] indirectly activates JHW33_07275 [adeB].
bla inhibits beta-Lactam antibiotics.
JHW33_07260 [adeR] indirectly activates JHW33_07275 [adeB].

Genes
nagZ (JHW33_08895): beta-N-acetylhexosaminidase [K01207; EC 3.2.1.52]
JHW33_09045: efflux RND transporter periplasmic adaptor subunit [K03585]
JHW33_10815: efflux RND transporter periplasmic adaptor subunit [K03585]
JHW33_20710: efflux RND transporter periplasmic adaptor subunit [K03585]
JHW33_23070: efflux RND transporter periplasmic adaptor subunit [K03585]
JHW33_25115: efflux RND transporter periplasmic adaptor subunit [K03585]
JHW33_01015: peptidoglycan synthase [K03587; EC 3.4.16.4]
JHW33_12885: peptidoglycan glycosyltransferase FtsI [K03587; EC 3.4.16.4]
mrcA (JHW33_17910): peptidoglycan glycosyltransferase/peptidoglycan DD-transpeptidase MrcA [K05366; EC 2.4.99.28, 3.4.16.4]
mrdA (JHW33_10255): peptidoglycan DD-transpeptidase MrdA [K05515; EC 3.4.16.4]
mrdA (JHW33_21800): penicillin-binding protein 2 [K05515; EC 3.4.16.4]
ampG (JHW33_10995): muropeptide MFS transporter AmpG [K08218]
ompC (JHW33_01005): porin OmpC [K09475]
ompC (JHW33_04385): porin OmpC [K09475]
ompC (JHW33_01890): porin OmpC [K09476]
oppF (JHW33_04000): murein tripeptide/oligopeptide ABC transporter ATP binding protein OppF [K10823]
tolC (JHW33_19760): outer membrane channel protein TolC [K12340]
oppA (JHW33_03980): oligopeptide ABC transporter substrate-binding protein OppA [K15580]
JHW33_06510: oligopeptide ABC transporter substrate-binding protein OppA [K15580]
JHW33_08780: oligopeptide ABC transporter substrate-binding protein OppA [K15580]
oppB (JHW33_03985): oligopeptide ABC transporter permease OppB [K15581]
oppC (JHW33_03990): oligopeptide ABC transporter permease OppC [K15582]
JHW33_03995: ABC transporter ATP-binding protein [K15583]
bla (JHW33_24865): class A beta-lactamase [K17836; EC 3.5.2.6]
JHW33_09040: multidrug efflux RND transporter permease subunit [K18138]
JHW33_10820: multidrug efflux RND transporter permease subunit [K18138]
JHW33_20705: efflux RND transporter permease subunit [K18138]
JHW33_23075: efflux RND transporter permease subunit [K18138]
JHW33_25120: efflux RND transporter permease subunit [K18138]
JHW33_20700: efflux transporter outer membrane subunit [K18139]
JHW33_23080: efflux transporter outer membrane subunit [K18139]
JHW33_25125: efflux transporter outer membrane subunit [K18139]
JHW33_07255: HAMP domain-containing histidine kinase [K18143; EC 2.7.13.3]
JHW33_07260: response regulator transcription factor [K18144]
JHW33_07275: multidrug efflux RND transporter permease subunit [K18146]
